SRR9220442.asm1 (Gibbons-Lab/2021_microbiome_course_data): Alanine and Aspartate Metabolism
Organism: an organism or community that the file does not name
5 reactions and 11 genes.
The model file names no subsystems; reactions are grouped by the subsystem or pathway that their identifiers have in BiGG, VMH, KEGG or MetaCyc, so a group may be only a fragment of its pathway.

1. Alanine racemase (ALAR), EC 5.1.1.1
   L-Alanine ⇌ D-Alanine  (cytosol)
   Genes: k141_14_41 or k141_17_23
   Rhea 20249, 20250; KEGG R00401; MetaNetX MNXR95693

2. L-alanine transaminase (ALATA_L), EC 2.6.1.2
   2-Oxoglutarate + L-Alanine ⇌ L-Glutamate + Pyruvate  (cytosol)
   Genes: k141_10_13 or k141_17_411
   Rhea 19453, 19454; KEGG R00258; MetaNetX MNXR95698

3. Aspartate transaminase (ASPTA), EC 2.6.1.1
   2-Oxoglutarate + L-Aspartate ⇌ L-Glutamate + Oxaloacetate  (cytosol)
   Genes: k141_10_13 or k141_11_260 or k141_17_39 or k141_17_411 or k141_18_230 or k141_18_280
   Rhea 21824, 21825; KEGG R00355; MetaNetX MNXR96079

4. L-asparaginase (ASNN), EC 3.5.1.1, 3.5.1.38, 3.5.5.4
   L-Asparagine + H2O → L-Aspartate + Ammonium  (cytosol)
   Genes: k141_11_210 or k141_17_322 or k141_18_68
   Rhea 21016, 21017; KEGG R00485; MetaNetX MNXR96056

5. Asparagine synthase (glutamine-hydrolysing) (ASNS1), EC 6.3.5.4
   L-Aspartate + ATP + L-Glutamine + H2O → AMP + L-Asparagine + L-Glutamate + H+ + Diphosphate  (cytosol)
   Genes: k141_17_322
   Rhea 12228, 12229; KEGG R00578; MetaNetX MNXR96059